AGORA2 Rhizobium leguminosarum bv viciae WSM1481: Naphthalene degradation
Organism: Rhizobium leguminosarum bv viciae WSM1481
4 reactions and 3 genes.

- 4-Hydroxymethylsalicylate + 2 H+ + NADH + O2 -> 4-Hydroxymethylcatechol + CO2 + H2O + NAD+ in the cytosol. salicylate,NADH:oxygen oxidoreductase (EC 1.14.13.1), encoded by RLEG19_RS0126875 or RLEG19_RS0100110.
- 2 H+ + m-Cresotic acid + NADH + O2 -> 4-Methylcatechol + CO2 + H2O + NAD+ in the cytosol. salicylate,NADH:oxygen oxidoreductase (EC 1.14.13.1), encoded by RLEG19_RS0126875 or RLEG19_RS0100110.
- Naphthyl-2-methyl-succinic acid + Succinyl-CoA <-> Naphthyl-2-methyl-succinyl-CoA + Succinate in the cytosol. Acetyl-CoA:acetoacetyl-CoA transferase, alpha subunit (EC 2.8.3.8) (EC 2.8.3.-), encoded by unknown gene and RLEG19_RS0126500.
- 3-Methylsalicylate + 2 H+ + NADH + O2 -> 3-Methylcatechol + CO2 + H2O + NAD+ in the cytosol. salicylate,NADH:oxygen oxidoreductase (EC 1.14.13.1), encoded by RLEG19_RS0100110 or RLEG19_RS0126875.

Genes: RLEG19_RS0126875, RLEG19_RS0100110, RLEG19_RS0126500